CL_bin_4_pep (JianfengLiu1/Biohydrogen_GEMs_iMeta): Cofactor and Prosthetic Group Metabolism
Organism: an organism or community that the file does not name
3 reactions and 3 genes.
The model file names no subsystems; reactions are grouped by the subsystem or pathway that their identifiers have in BiGG, VMH, KEGG or MetaCyc, so a group may be only a fragment of its pathway.

- GcvH N6-(lipoyl)lysine + Glycine + H+ → CO2 + S-Aminomethyldihydrolipoylprotein (gcvH) in the cytosol. Glycine-cleavage complex, encoded by CL_bin_4_GM001198 and CL_bin_4_GM001200.
- S-Aminomethyldihydrolipoylprotein (gcvH) + 5,6,7,8-Tetrahydrofolate → Dihydrolipolprotein (gcvH) + 5,10-Methylenetetrahydrofolate + Ammonium in the cytosol. Glycine cleavage complex, encoded by CL_bin_4_GM001200.
- Dihydrolipolprotein (gcvH) + NAD+ ⇌ GcvH N6-(lipoyl)lysine + H+ + NADH in the cytosol. Glycine-cleavage complex, encoded by CL_bin_4_GM001200 and CL_bin_4_GM001861.

Genes: CL_bin_4_GM001198, CL_bin_4_GM001200, CL_bin_4_GM001861